Glutathione metabolism - Pseudomonas sp. 31-12
KEGG pathway pssz00480
Organism: Pseudomonas sp. 31-12 (Prokaryotes > Bacteria > other Gammaproteobacteria > Pseudomonas)
Genes are placed on KEGG's reference pathway by orthology. The organism may not use every step.
Only part of this genome's gene assignments is listed here.
Class: Metabolism > Metabolism of other amino acids

Reactions:
- gamma-L-Glutamyl-L-cysteine => Glutathione. ATP + gamma-L-Glutamyl-L-cysteine + Glycine <=> ADP + Orthophosphate + Glutathione (R00497, EC 6.3.2.3). Catalysed by glutathione synthase: DJ564_30630.
- Glutathione => Cys-Gly + L-Glutamate. Glutathione + H2O <=> Cys-Gly + L-Glutamate (R00494, EC 3.4.19.13). Catalysed by gamma-glutamyltranspeptidase / glutathione hydrolase: ggt (DJ564_12460), ggt (DJ564_27605).
- Cys-Gly => Glycine + L-Cysteine. Cys-Gly + H2O <=> L-Cysteine + Glycine (R00899, EC 3.4.11.2). Catalysed by aminopeptidase N: pepN (DJ564_14720).
- Glutathione + L-Amino acid => (5-L-Glutamyl)-L-amino acid + Cys-Gly. Glutathione + L-Amino acid <=> Cys-Gly + (5-L-Glutamyl)-L-amino acid (R01262, EC 2.3.2.2). Catalysed by gamma-glutamyltranspeptidase / glutathione hydrolase: ggt.
- R-S-Glutathione => R-S-Cysteinylglycine + L-Glutamate. R-S-Glutathione + H2O <=> R-S-Cysteinylglycine + L-Glutamate (R03916, EC 2.3.2.2). Catalysed by gamma-glutamyltranspeptidase / glutathione hydrolase: ggt.
- R-S-Cysteinylglycine => S-Substituted L-cysteine + Glycine. R-S-Cysteinylglycine + H2O <=> S-Substituted L-cysteine + Glycine (R04951, EC 3.4.11.2). Catalysed by aminopeptidase N: pepN.
- NADP+ => NADPH. 6-Phospho-D-gluconate + NADP+ <=> D-Ribulose 5-phosphate + CO2 + NADPH + H+ (R01528, EC 1.1.1.44). Catalysed by 6-phosphogluconate dehydrogenase: gnd (DJ564_15345).
